Pathway: Peptidoglycan biosynthesis - Chlamydia trachomatis G/11222
KEGG pathway ctq00550
Organism: Chlamydia trachomatis G/11222 (Prokaryotes > Bacteria > Chlamydiota > Chlamydia)
Projected from a reference pathway through KEGG orthologs, so not all of it need apply to this organism.
Class: Metabolism > Glycan biosynthesis and metabolism

Peptidoglycan is a macromolecule made of long aminosugar strands cross-linked by short peptides. It forms the cell wall in bacteria surrounding the cytoplasmic membrane. The glycan strands are typically comprised of repeating N-acetylglucosamine (GlcNAc) and N-acetylmuramic acid (MurNAc) disaccharides. Each MurNAc is linked to a peptide of three to five amino acid residues. Disaccharide subunits are first assembled on the cytoplasmic side of the bacterial membrane on a polyisoprenoid anchor (lipid I and II). Polymerization of disaccharide subunits by transglycosylases and cross-linking of glycan strands by transpeptidases occur on the other side of the membrane. Bacterial cell wall biosynthesis inhibitors form a major class of antibiotics.

Reactions:
UDP-N-acetyl-alpha-D-glucosamine => UDP-N-acetyl-3-(1-carboxyvinyl)-D-glucosamine. Phosphoenolpyruvate + UDP-N-acetyl-alpha-D-glucosamine <=> UDP-N-acetyl-3-(1-carboxyvinyl)-D-glucosamine + Orthophosphate (R00660, EC 2.5.1.7). Catalysed by UDP-N-acetylglucosamine 1-carboxyvinyltransferase: G11222_02380.
UDP-N-acetyl-3-(1-carboxyvinyl)-D-glucosamine => UDP-N-acetylmuramate. UDP-N-acetylmuramate + NAD+ <=> UDP-N-acetyl-3-(1-carboxyvinyl)-D-glucosamine + NADH + H+ (R03191, EC 1.3.1.98). Catalysed by UDP-N-acetylmuramate dehydrogenase: murB (G11222_04445).
UDP-N-acetylmuramate => UDP-N-acetylmuramoyl-L-alanine. ATP + UDP-N-acetylmuramate + L-Alanine <=> ADP + Orthophosphate + UDP-N-acetylmuramoyl-L-alanine (R03193, EC 6.3.2.8). Catalysed by UDP-N-acetylmuramate--alanine ligase: G11222_04060.
UDP-N-acetylmuramoyl-L-alanine => UDP-N-acetylmuramoyl-L-alanyl-D-glutamate. ATP + UDP-N-acetylmuramoyl-L-alanine + D-Glutamate <=> ADP + Orthophosphate + UDP-N-acetylmuramoyl-L-alanyl-D-glutamate (R02783, EC 6.3.2.9). Catalysed by UDP-N-acetylmuramoylalanine--D-glutamate ligase: murD (G11222_04040).
UDP-N-acetylmuramoyl-L-alanyl-gamma-D-glutamyl-L-lysine + D-Alanyl-D-alanine => UDPMurNAc(oyl-L-Ala-D-gamma-Glu-L-Lys-D-Ala-D-Ala). ATP + UDP-N-acetylmuramoyl-L-alanyl-gamma-D-glutamyl-L-lysine + D-Alanyl-D-alanine <=> ADP + Orthophosphate + UDPMurNAc(oyl-L-Ala-D-gamma-Glu-L-Lys-D-Ala-D-Ala) (R04573, EC 6.3.2.10). Catalysed by UDP-N-acetylmuramoyl-tripeptide--D-alanyl-D-alanine ligase: G11222_04030.
UDPMurNAc(oyl-L-Ala-D-gamma-Glu-L-Lys-D-Ala-D-Ala) + di-trans,poly-cis-Undecaprenyl phosphate => MurAc(oyl-L-Ala-D-gamma-Glu-L-Lys-D-Ala-D-Ala)-diphospho-undecaprenol. UDPMurNAc(oyl-L-Ala-D-gamma-Glu-L-Lys-D-Ala-D-Ala) + di-trans,poly-cis-Undecaprenyl phosphate <=> UMP + MurAc(oyl-L-Ala-D-gamma-Glu-L-Lys-D-Ala-D-Ala)-diphospho-undecaprenol (R05629, EC 2.7.8.13). Catalysed by phospho-N-acetylmuramoyl-pentapeptide-transferase: mraY (G11222_04035).
MurAc(oyl-L-Ala-D-gamma-Glu-L-Lys-D-Ala-D-Ala)-diphospho-undecaprenol => Undecaprenyl-diphospho-N-acetylmuramoyl-(N-acetylglucosamine)-L-alanyl-gamma-D-glutamyl-L-lysyl-D-alanyl-D-alanine. MurAc(oyl-L-Ala-D-gamma-Glu-L-Lys-D-Ala-D-Ala)-diphospho-undecaprenol + UDP-N-acetyl-alpha-D-glucosamine <=> Undecaprenyl-diphospho-N-acetylmuramoyl-(N-acetylglucosamine)-L-alanyl-gamma-D-glutamyl-L-lysyl-D-alanyl-D-alanine + UDP (R05662, EC 2.4.1.227). Catalysed by UDP-N-acetylglucosamine--N-acetylmuramyl-(pentapeptide) pyrophosphoryl-undecaprenol N-acetylglucosamine transferase: murG (G11222_04055).
UDP-N-acetylmuramoyl-L-alanyl-D-glutamate => UDP-N-acetylmuramoyl-L-alanyl-gamma-D-glutamyl-meso-2,6-diaminopimelate. ATP + UDP-N-acetylmuramoyl-L-alanyl-D-glutamate + meso-2,6-Diaminoheptanedioate <=> ADP + Orthophosphate + UDP-N-acetylmuramoyl-L-alanyl-gamma-D-glutamyl-meso-2,6-diaminopimelate (R02788, EC 6.3.2.13). Catalysed by UDP-N-acetylmuramoyl-L-alanyl-D-glutamate--2,6-diaminopimelate ligase: murE (G11222_01380).
UDP-N-acetylmuramoyl-L-alanyl-gamma-D-glutamyl-meso-2,6-diaminopimelate + D-Alanyl-D-alanine => UDP-N-acetylmuramoyl-L-alanyl-D-glutamyl-6-carboxy-L-lysyl-D-alanyl-D-alanine. ATP + UDP-N-acetylmuramoyl-L-alanyl-gamma-D-glutamyl-meso-2,6-diaminopimelate + D-Alanyl-D-alanine <=> ADP + Orthophosphate + UDP-N-acetylmuramoyl-L-alanyl-D-glutamyl-6-carboxy-L-lysyl-D-alanyl-D-alanine (R04617, EC 6.3.2.10). Catalysed by UDP-N-acetylmuramoyl-tripeptide--D-alanyl-D-alanine ligase: G11222_04030.
UDP-N-acetylmuramoyl-L-alanyl-D-glutamyl-6-carboxy-L-lysyl-D-alanyl-D-alanine + di-trans,poly-cis-Undecaprenyl phosphate => Undecaprenyl-diphospho-N-acetylmuramoyl-L-alanyl-D-glutamyl-meso-2,6-diaminopimeloyl-D-alanyl-D-alanine. UDP-N-acetylmuramoyl-L-alanyl-D-glutamyl-6-carboxy-L-lysyl-D-alanyl-D-alanine + di-trans,poly-cis-Undecaprenyl phosphate <=> UMP + Undecaprenyl-diphospho-N-acetylmuramoyl-L-alanyl-D-glutamyl-meso-2,6-diaminopimeloyl-D-alanyl-D-alanine (R05630, EC 2.7.8.13). Catalysed by phospho-N-acetylmuramoyl-pentapeptide-transferase: mraY.
Undecaprenyl-diphospho-N-acetylmuramoyl-L-alanyl-D-glutamyl-meso-2,6-diaminopimeloyl-D-alanyl-D-alanine => Undecaprenyl-diphospho-N-acetylmuramoyl-(N-acetylglucosamine)-L-alanyl-D-glutamyl-meso-2,6-diaminopimeloyl-D-alanyl-D-alanine. Undecaprenyl-diphospho-N-acetylmuramoyl-L-alanyl-D-glutamyl-meso-2,6-diaminopimeloyl-D-alanyl-D-alanine + UDP-N-acetyl-alpha-D-glucosamine <=> Undecaprenyl-diphospho-N-acetylmuramoyl-(N-acetylglucosamine)-L-alanyl-D-glutamyl-meso-2,6-diaminopimeloyl-D-alanyl-D-alanine + UDP (R05032, EC 2.4.1.227). Catalysed by UDP-N-acetylglucosamine--N-acetylmuramyl-(pentapeptide) pyrophosphoryl-undecaprenol N-acetylglucosamine transferase: murG.
UDP-N-acetyl-3-(1-carboxyvinyl)-D-glucosamine => UDP-N-acetylmuramate. UDP-N-acetylmuramate + NADP+ <=> UDP-N-acetyl-3-(1-carboxyvinyl)-D-glucosamine + NADPH + H+ (R03192, EC 1.3.1.98). Catalysed by UDP-N-acetylmuramate dehydrogenase: murB.
D-Alanine <=> D-Alanyl-D-alanine. ATP + 2 D-Alanine <=> ADP + Orthophosphate + D-Alanyl-D-alanine (R01150, EC 6.3.2.4). Catalysed by D-alanine-D-alanine ligase: G11222_04060.
trans,trans-Farnesyl diphosphate => di-trans,poly-cis-Undecaprenyl diphosphate. trans,trans-Farnesyl diphosphate + 8 Isopentenyl diphosphate <=> di-trans,poly-cis-Undecaprenyl diphosphate + 8 Diphosphate (R06447, EC 2.5.1.31). Catalysed by undecaprenyl diphosphate synthase: G11222_02350.

Other genes on the map:
G11222_04050: Cell division protein [K03588; EC 2.4.99.28]
G11222_03865: cell cycle protein [K05837; EC 2.4.99.28]
G11222_01385: penicillin-binding protein [K03587; EC 3.4.16.4]
G11222_02895: D-alanyl-D-alanine carboxypeptidase [K07258; EC 3.4.16.4]

Compounds on the reference map, across all species:
UDP-N-acetyl-alpha-D-glucosamine; D-Alanine; trans,trans-Farnesyl diphosphate; UDP-N-acetylmuramoyl-L-alanyl-D-glutamate; D-Alanyl-D-alanine; UDP-N-acetylmuramate; UDP-N-acetylmuramoyl-L-alanine; di-trans,poly-cis-Undecaprenyl diphosphate; UDP-N-acetyl-3-(1-carboxyvinyl)-D-glucosamine; UDPMurNAc(oyl-L-Ala-D-gamma-Glu-L-Lys-D-Ala-D-Ala); MurAc(oyl-L-Ala-D-gamma-Glu-L-Lys-D-Ala-D-Ala)-diphospho-undecaprenol; UDP-N-acetylmuramoyl-L-alanyl-gamma-D-glutamyl-meso-2,6-diaminopimelate; UDP-N-acetylmuramoyl-L-alanyl-D-glutamyl-6-carboxy-L-lysyl-D-alanyl-D-alanine; UDP-N-acetylmuramoyl-L-alanyl-gamma-D-glutamyl-L-lysine; Undecaprenyl-diphospho-N-acetylmuramoyl-(N-acetylglucosamine)-L-alanyl-gamma-D-glutamyl-L-lysyl-D-alanyl-D-alanine; Undecaprenyl-diphospho-N-acetylmuramoyl-(N-acetylglucosamine)-L-alanyl-D-isoglutaminyl-L-lysyl-D-alanyl-D-alanine; Undecaprenyl-diphospho-N-acetylmuramoyl-(N-acetylglucosamine)-L-alanyl-D-isoglutaminyl-L-lysyl-(glycyl)5-D-alanyl-D-alanine; Crosslinked peptidoglycan; Undecaprenyl-diphospho-N-acetylmuramoyl-L-alanyl-D-glutamyl-meso-2,6-diaminopimeloyl-D-alanyl-D-alanine; Undecaprenyl-diphospho-N-acetylmuramoyl-(N-acetylglucosamine)-L-alanyl-D-glutamyl-meso-2,6-diaminopimeloyl-D-alanyl-D-alanine; Undecaprenyl-diphospho-N-acetylmuramoyl-(N-acetylglucosamine)-L-alanyl-D-isoglutaminyl-L-lysyl-(glycyl)-D-alanyl-D-alanine; Undecaprenyl-diphospho-N-acetylmuramoyl-(N-acetylglucosamine)-L-alanyl-D-isoglutaminyl-L-lysyl-(glycyl)3-D-alanyl-D-alanine; Undecaprenyl-diphospho-N-acetylmuramoyl-(N-acetylglucosamine)-L-alanyl-gamma-D-glutamyl-L-lysyl-(L-alanyl-L-alanyl)-D-alanyl-D-alanine; Undecaprenyl-diphospho-N-acetylmuramoyl-(N-acetylglucosamine)-L-alanyl-gamma-D-glutamyl-L-lysyl-(L-alanyl)-D-alanyl-D-alanine; di-trans,poly-cis-Undecaprenyl phosphate; di-trans,poly-cis-Undecaprenol; UDP-N-acetyl-alpha-D-muramoyl-L-alanyl-L-glutamate

Related pathways:
D-Amino acid metabolism; Amino sugar and nucleotide sugar metabolism; Terpenoid backbone biosynthesis
